Streptomycin biosynthesis in Lacticaseibacillus rhamnosus
Subsystem of Lactobacillus rhamnosus strain CNCM-I-3698 (Tjmoutinho/Lactobacillus), a genome-scale metabolic model of Lacticaseibacillus rhamnosus. It holds 6 reactions and 7 genes.
The model file names no subsystems; reactions are grouped by the subsystem or pathway that their identifiers have in BiGG, VMH, KEGG or MetaCyc, so a group may be only a fragment of its pathway.

1. dTDPglucose 4,6-hydro-lyase, EC 4.2.1.46
   dTDPglucose -> H2O + dTDP-4-oxo-6-deoxy-D-glucose  (cytosol)
   Genes: 47715__SBML_DOTZSBML_DOT__peg_._1160 or 47715__SBML_DOTZSBML_DOT__peg_._640

2. dTDP-4-dehydro-6-deoxy-D-glucose 3,5-epimerase, EC 5.1.3.13
   dTDP-4-oxo-6-deoxy-D-glucose <-> dTDP-4-oxo-L-rhamnose  (cytosol)
   Genes: 47715__SBML_DOTZSBML_DOT__peg_._2985

3. 1D-myo-Inositol 3-phosphate phosphohydrolase, EC 3.1.3.25
   H2O + Inositol 3-phosphate -> Phosphate + L-Inositol  (cytosol)
   Genes: 47715__SBML_DOTZSBML_DOT__peg_._1427

4. myo-Inositol:NAD+ 2-oxidoreductase, EC 1.1.1.18
   NAD + L-Inositol <-> NADH + H+ + 2-Inosose  (cytosol)
   Genes: 47715__SBML_DOTZSBML_DOT__peg_._1740

5. ATP:streptomycin 6-phosphotransferase, EC 2.7.1.72
   ATP + Streptomycin <-> ADP + Streptomycin 6-phosphate  (cytosol)
   Genes: 47715__SBML_DOTZSBML_DOT__peg_._1326

6. ATP:D-glucose 6-phosphotransferase, EC 2.7.1.1, 2.7.1.2
   ATP + D-Glucose <-> ADP + H+ + D-glucose-6-phosphate  (cytosol)
   Genes: 47715__SBML_DOTZSBML_DOT__peg_._913